L-lysine biosynthesis I in an organism or community that the file does not name
Subsystem of Coproplasma_avistercoris_corn_gapFilled_adapted (ParkinsonLab/Chicken_microbiome), a genome-scale metabolic model of an organism or community that the file does not name. It holds 8 reactions and 6 genes.

1. ATP:L-aspartate 4-phosphotransferase, EC 2.7.2.4
   ATP + L-Aspartate <=> ADP + 4-Phospho-L-aspartate  (cytosol)
   Genes: k141_235_4774_3467

2. L-Aspartate-4-semialdehyde:NADP+ oxidoreductase (phosphorylating), EC 1.2.1.11
   Phosphate + NADP + L-Aspartate4-semialdehyde <=> H+ + NADPH + 4-Phospho-L-aspartate  (cytosol)
   Genes: k141_194_2649_3662

3. L-Aspartate-4-semialdehyde hydro-lyase (adding pyruvate and cyclizing), EC 4.3.3.7, 4.2.1.52
   Pyruvate + L-Aspartate4-semialdehyde => H+ + H2O + (2S,4S)-4-Hydroxy-2,3,4,5-tetrahydrodipicolinate  (cytosol)
   Genes: k141_194_3860_4738

4. 2,3,4,5-Tetrahydrodipicolinate:NAD+ oxidoreductase, EC 1.17.1.8, 1.3.1.26
   H+ + NADH + (2S,4S)-4-Hydroxy-2,3,4,5-tetrahydrodipicolinate => H2O + NAD + tetrahydrodipicolinate  (cytosol)
   Genes: k141_194_4744_5481

5. 2,3,4,5-Tetrahydrodipicolinate:NADP+ oxidoreductase, EC 1.17.1.8, 1.3.1.26
   H+ + NADPH + (2S,4S)-4-Hydroxy-2,3,4,5-tetrahydrodipicolinate => H2O + NADP + tetrahydrodipicolinate  (cytosol)
   Genes: k141_194_4744_5481

6. LL-2,6-Diaminoheptanedioate 2-epimerase, EC 5.1.1.7
   LL-2,6-Diaminopimelate <=> meso-2,6-Diaminopimelate  (cytosol)
   Genes: k141_692_4423_3593

7. meso-2,6-diaminoheptanedioate carboxy-lyase (L-lysine-forming), EC 4.1.1.20
   H+ + meso-2,6-Diaminopimelate => CO2 + L-Lysine  (cytosol)

8. N-Succinyl-L-2,6-diaminoheptanedioate:2-oxoglutarate amino-transferase, EC 2.6.1.17
   2-Oxoglutarate + N-Succinyl-L-2,6-diaminopimelate <=> L-Glutamate + N-Succinyl-L-2-amino-6-oxopimelate  (cytosol)
   Genes: k141_727_1036_23

Genes: k141_235_4774_3467, k141_194_2649_3662, k141_194_3860_4738, k141_692_4423_3593, k141_194_4744_5481, k141_727_1036_23